Bacterial secretion system - Stenotrophomonas sp. MYb57
KEGG pathway stem03070
Organism: Stenotrophomonas sp. MYb57 (Prokaryotes > Bacteria > other Gammaproteobacteria > Stenotrophomonas)
The steps and any description are KEGG's general ones. This genome's genes are matched to them by orthology.
Class: Environmental Information Processing > Membrane transport

[Genes]
  CLM74_06765: TolC family protein [K12340]
  CLM74_17600: hypothetical protein [K12340]
  gspD (CLM74_03030): type II secretion system protein GspD [K02453]
  gspD (CLM74_12080): type II secretion system protein GspD [K02453]
  CLM74_12040: general secretion pathway protein [K02452]
  CLM74_02985: type II secretion system protein GspF [K02455]
  gspF (CLM74_12070): type II secretion system protein GspF [K02455]
  gspG (CLM74_02990): type II secretion system protein GspG [K02456]
  gspG (CLM74_12100): type II secretion system protein GspG [K02456]
  CLM74_02995: type II secretion system protein GspH [K02457]
  gspH (CLM74_12045): type II secretion system protein GspH [K02457]
  CLM74_03000: general secretion pathway protein GspI [K02458]
  gspI (CLM74_12050): type II secretion system protein GspI [K02458]
  CLM74_03005: general secretion pathway protein GspJ [K02459]
  CLM74_12055: general secretion pathway protein GspJ [K02459]
  CLM74_03010: general secretion pathway protein GspK [K02460]
  CLM74_12095: general secretion pathway protein GspK [K02460]
  CLM74_03015: general secretion pathway protein GspL [K02461]
  CLM74_12090: general secretion pathway protein GspL [K02461]
  CLM74_03020: general secretion pathway protein GspM [K02462]
  CLM74_12085: general secretion pathway protein GspM [K02462]
  gspE (CLM74_02980): type II secretion system protein GspE [K02454; EC 7.4.2.8]
  gspE (CLM74_12075): type II secretion system protein GspE [K02454; EC 7.4.2.8]
  CLM74_20940: type II/IV secretion system protein [K02454; EC 7.4.2.8]
  secD (CLM74_09060): protein translocase subunit SecD [K03072]
  secF (CLM74_09065): protein translocase subunit SecF [K03074]
  CLM74_04000: preprotein translocase subunit SecE [K03073]
  CLM74_15015: preprotein translocase subunit SecG [K03075]
  CLM74_04165: preprotein translocase subunit SecY [K03076]
  CLM74_09055: preprotein translocase subunit YajC [K03210]
  CLM74_21290: membrane protein insertase YidC [K03217]
  CLM74_03400: preprotein translocase subunit SecA [K03070; EC 7.4.2.8]
  CLM74_08720: signal recognition particle-docking protein FtsY [K03110]
  CLM74_00715: protein-export chaperone SecB [K03071]
  CLM74_06240: signal recognition particle protein [K03106; EC 3.6.5.4]
  CLM74_20965: twin-arginine translocase subunit TatA [K03116]
  tatB (CLM74_20960): twin-arginine translocase subunit TatB [K03117]
  tatC (CLM74_20955): twin-arginine translocase subunit TatC [K03118]
  CLM74_13300: type VI secretion protein [K03194]
  CLM74_13295: type VI secretion protein [K03197]
  CLM74_13290: hypothetical protein [K03198]
  CLM74_13315: type IV secretion system protein VirB9 [K03204]
  CLM74_13275: type VI secretion protein [K03201]
  CLM74_13320: conjugative transfer protein [K03203]
  CLM74_13310: secretion protein [K03195]
  CLM74_13285: hypothetical protein [K03199; EC 7.4.2.8]
  virB11 (CLM74_13305): P-type DNA transfer ATPase VirB11 [K03196; EC 7.4.2.8]
  CLM74_13330: hypothetical protein [K03205; EC 7.4.2.8]
